One subsystem of SRR9275259.asm1 (Gibbons-Lab/2021_microbiome_course_data), a genome-scale metabolic model of an organism or community that the file does not name: 16 reactions and 13 genes.
The model file names no subsystems; reactions are grouped by the subsystem or pathway that their identifiers have in BiGG, VMH, KEGG or MetaCyc, so a group may be only a fragment of its pathway.

- Allantoate + H2O <-> (-)-Ureidoglycolate + Urea in the cytosol. Allantoate amidinohydrolase  reversible (EC 3.5.3.4), no gene assigned.
- ATP + Alpha-D-Ribose 5-phosphate <-> AMP + H+ + 5-Phospho-alpha-D-ribose 1-diphosphate in the cytosol. Phosphoribosylpyrophosphate synthetase (EC 2.7.6.1), encoded by k141_1511_1 or k141_1643_19 or k141_598_77.
- ATP + 5-Phospho-alpha-D-ribose 1-diphosphate -> Diphosphate + 1-(5-Phosphoribosyl)-ATP in the cytosol. ATP phosphoribosyltransferase (EC 2.4.2.17), encoded by k141_1612_24.
- H2O + 1-(5-Phosphoribosyl)-ATP -> H+ + Diphosphate + 1-(5-Phosphoribosyl)-AMP in the cytosol. Phosphoribosyl-ATP pyrophosphatase (EC 3.6.1.31), encoded by k141_1464_140 or k141_1612_23 or k141_1643_82.
- H2O + 1-(5-Phosphoribosyl)-AMP -> 1-(5-Phosphoribosyl)-5-[(5-phosphoribosylamino)methylideneamino]imidazole-4-carboxamide in the cytosol. Phosphoribosyl-AMP cyclohydrolase (EC 3.5.4.19), encoded by k141_1464_140 or k141_1643_82.
- 1-(5-Phosphoribosyl)-5-[(5-phosphoribosylamino)methylideneamino]imidazole-4-carboxamide <-> 5-[(5-phospho-1-deoxyribulos-1-ylamino)methylideneamino]-1-(5-phosphoribosyl)imidazole-4-carboxamide in the cytosol. 1-(5-phosphoribosyl)-5-[(5-phosphoribosylamino)methylideneamino)imidazole-4-carboxamide isomerase (EC 5.3.1.16), encoded by k141_1464_145 or k141_1643_81.
- L-Glutamine + 5-[(5-phospho-1-deoxyribulos-1-ylamino)methylideneamino]-1-(5-phosphoribosyl)imidazole-4-carboxamide -> 5-Amino-1-(5-Phospho-D-ribosyl)imidazole-4-carboxamide + D-erythro-1-(Imidazol-4-yl)glycerol 3-phosphate + L-Glutamate + H+ in the cytosol. Imidazole-glycerol-3-phosphate synthase (EC 2.4.2.-, 4.1.3.-), encoded by k141_1643_81 or (k141_1464_144 and k141_1643_81).
- D-erythro-1-(Imidazol-4-yl)glycerol 3-phosphate -> H2O + 3-(Imidazol-4-yl)-2-oxopropyl phosphate in the cytosol. Imidazoleglycerol-phosphate dehydratase (EC 4.2.1.19), encoded by k141_1464_142.
- L-Glutamate + 3-(Imidazol-4-yl)-2-oxopropyl phosphate -> 2-Oxoglutarate + L-Histidinol phosphate in the cytosol. Histidinol-phosphate transaminase (EC 2.6.1.9), encoded by k141_1464_141.
- H2O + L-Histidinol phosphate -> L-Histidinol + Phosphate in the cytosol. Histidinol-phosphatase (EC 3.1.3.15), encoded by k141_1464_142.
- H2O + L-Histidinol + 2 NAD+ -> 3 H+ + L-Histidine + 2 NADH in the cytosol. Histidinol dehydrogenase, cytosol (EC 1.1.1.23), encoded by k141_1464_140.
- L-Histidine -> Ammonium + Urocanate in the cytosol. Histidase r (EC 4.3.1.3), encoded by k141_1665_1.
- H2O + Urocanate -> 4-Imidazolone-5-propanoate in the cytosol. Urocanase (EC 4.2.1.49), no gene assigned.
- H2O + L-Histidinol + 2 NAD+ -> 3 H+ + L-Histidine + 2 NADH in the cytosol. Histidinol dehydrogenase (EC 1.1.1.23), encoded by k141_1464_140.
- L-Histidinol + NAD+ <-> H+ + L-histidinal + NADH in the cytosol. Histidinol dehydrogenase step (Histidinal forming), encoded by k141_1464_140.
- H2O + L-histidinal + NAD+ -> 2 H+ + L-Histidine + NADH in the cytosol. Histidinol dehydrogenase (histidine forming), encoded by k141_1464_140.

Subsystem: Histidine metabolism